One subsystem of iHsaEC21_clean (MSBIDynamics/HMPV-Host-VBOF), a genome-scale metabolic model of an organism or community that the file does not name: 12 reactions and 22 genes.
The model file names no subsystems; reactions are grouped by the subsystem or pathway that their identifiers have in BiGG, VMH, KEGG or MetaCyc, so a group may be only a fragment of its pathway.

1. 2.4.1.223-RXN
   a 3-O-[beta-D-GlcA-(1->3)-beta-D-Gal-(1->3)-beta-D-Gal-(1->4)-beta-D-Xyl]-L-seryl-[protein] + UDP-N-acetyl-D-glucosamine ⇌ a 3-O-[alpha-D-GlcNAc-(1->4)-beta-D-GlcA-(1->3)-beta-D-Gal-(1->3)-beta-D-Gal-(1->4)-beta-D-Xyl]-L-seryl-[protein] + H+ + UDP  (CCO-CYTOSOL)
   Genes: A4GNT or EXTL2 or EXTL3

2. 2.4.1.225-RXN
   a 3-O-[alpha-D-GlcNAc-(1->4)-beta-D-GlcA-(1->3)-beta-D-Gal-(1->3)-beta-D-Gal-(1->4)-beta-D-Xyl]-L-seryl-[protein] + UDP-D-glucuronate ⇌ a 3-O-[beta-D-GlcA-(1->3)-alpha-D-GlcNAc-(1->4)-beta-D-GlcA-(1->3)-beta-D-Gal-(1->3)-beta-D-Gal-(1->4)-beta-D-Xyl]-L-seryl-[protein] + UDP + H+  (CCO-CYTOSOL)
   Genes: EXT2 and EXT1

3. 2.4.1.224-RXN
   a 3-O-[beta-D-GlcA-(1->3)-alpha-D-GlcNAc-(1->4)-beta-D-GlcA-(1->3)-beta-D-Gal-(1->3)-beta-D-Gal-(1->4)-beta-D-Xyl]-L-seryl-[protein] + UDP-N-acetyl-D-glucosamine ⇌ a 3-O-[alpha-D-GlcNAc-(1->4)-beta-D-GlcA-(1->3)-alpha-D-GlcNAc-(1->4)-beta-D-GlcA-(1->3)-beta-D-Gal-(1->3)-beta-D-Gal-(1->4)-beta-D-Xyl]-L-seryl-[protein] + UDP + H+  (CCO-CYTOSOL)
   Genes: EXTL1 or (EXT2 and EXT1)

4. RXN-11557, EC 3.1.1.-
   a [heparan sulfate]-N-acetyl-alpha-D-glucosamine + H2O ⇌ a [heparan sulfate]-alpha-D-glucosamine + Acetate + H+  (CCO-CYTOSOL)
   Genes: NDST1 or NDST2 or NDST3 or NDST4

5. HEPARITIN-SULFOTRANSFERASE-RXN, EC 2.8.2.8
   a [heparan sulfate]-alpha-D-glucosamine + 3'-Phosphoadenylyl sulfate ⇌ a [heparan sulfate]-alpha-D-N-sulfoglucosamine + Adenosine 3',5'-bisphosphate  (CCO-CYTOSOL)
   Genes: NDST4 or NDST3 or NDST2 or NDST1

6. 2.8.2.29-RXN
   a [heparan sulfate]-alpha-D-N-sulfoglucosamine + 3'-Phosphoadenylyl sulfate ⇌ a [heparan sulfate]-alpha-D-N-sulfoglucosamine 3-O-sulfate + Adenosine 3',5'-bisphosphate + H+  (CCO-CYTOSOL)
   Genes: HS3ST4 or HS3ST1 or HS3ST6 or HS3ST5 or HS3ST2

7. 2.8.2.23-RXN
   a [heparan sulfate]-alpha-D-N-sulfoglucosamine + 3'-Phosphoadenylyl sulfate ⇌ a [heparan sulfate]-alpha-D-N-sulfoglucosamine 3-O-sulfate + Adenosine 3',5'-bisphosphate + H+  (CCO-CYTOSOL)
   Genes: HS3ST1

8. RXN-11562, EC 2.8.2.-
   a [heparan sulfate]-alpha-D-N-sulfoglucosamine + 3'-Phosphoadenylyl sulfate ⇌ a [heparan sulfate]-alpha-D-N-sulfoglucosamine 6-O-sulfate + Adenosine 3',5'-bisphosphate + H+  (CCO-CYTOSOL)
   Genes: HS6ST3 or HS6ST2 or HS6ST1

9. RXN-11563, EC 2.8.2.-
   a [heparan sulfate]-alpha-D-N-sulfoglucosamine 6-O-sulfate + 3'-Phosphoadenylyl sulfate ⇌ a [heparan sulfate]-alpha-D-N-sulfoglucosamine 3,6-O-bissulfate + Adenosine 3',5'-bisphosphate + H+  (CCO-CYTOSOL)
   Genes: HS3ST1

10. 2.8.2.30-RXN
   a [heparan sulfate]-alpha-D-glucosamine + 3'-Phosphoadenylyl sulfate ⇌ a [heparan sulfate]-alpha-D-glucosamine 3-sulfate + Adenosine 3',5'-bisphosphate + H+  (CCO-CYTOSOL)
   Genes: HS3ST4 or HS3ST1 or HS3ST6 or HS3ST5 or HS3ST3A1 or HS3ST3B1

11. RXN-11558, EC 2.8.2.-
   a [heparan sulfate]-alpha-L-iduronate + 3'-Phosphoadenylyl sulfate ⇌ a [heparan-sulfate]-2-O-sulfo-alpha-L-iduronate + Adenosine 3',5'-bisphosphate + H+  (CCO-CYTOSOL)
   Genes: HS2ST1

12. 5.1.3.17-RXN
   a [heparan-sulfate]-beta-D-glucuronate ⇌ a [heparan sulfate]-alpha-L-iduronate  (CCO-CYTOSOL)
   Genes: GLCE

Genes: EXT2, EXT1, EXTL1, A4GNT, EXTL2, EXTL3, HS3ST4, HS3ST1, HS3ST6, HS3ST5, HS3ST2, HS6ST3, HS6ST2, HS6ST1, NDST4, NDST3, NDST2, NDST1, HS3ST3A1, HS3ST3B1, HS2ST1, GLCE

Subsystem: heparan sulfate biosynthesis (late stages)